One subsystem of EMBL GEMs Vibrio genomosp F6 str FF 238, a genome-scale metabolic model of Vibrio genomosp F6 str FF 238: 5 reactions and 3 genes.
The model file names no subsystems; reactions are grouped by the subsystem or pathway that their identifiers have in BiGG, VMH, KEGG or MetaCyc, so a group may be only a fragment of its pathway.

1. Nicotinate-mononucleotide adenylyltransferase, EC 6.3.5.1
   ATP + Deamino-NAD+ + L-Glutamine + H2O -> AMP + L-Glutamate + H+ + NAD+ + Diphosphate  (cytosol)
   Genes: WP_017051671.1

2. Nicotinamide ribonucleotide phosphohydrolase, EC 3.1.3.5
   H2O + NMN -> Phosphate + N Ribosylnicotinamide C11H15N2O5  (cytosol)
   Genes: WP_017051343.1

3. Purine nucleoside phosphorylase, EC 2.4.2.1
   Phosphate + N Ribosylnicotinamide C11H15N2O5 <-> H+ + Nicotinamide + Alpha-D-Ribose 1-phosphate  (cytosol)
   Genes: WP_017054777.1

4. Nucleotide phosphatase, EC 2.4.2.1
   H+ + Nicotinate + Alpha-D-Ribose 1-phosphate -> Phosphate + Nicotinate D-ribonucleoside  (cytosol)

5. Nicotinate D-ribonucleotide synthase (ATP), EC 2.7.1.173
   ATP + Nicotinate D-ribonucleoside -> ADP + H+ + Nicotinate D-ribonucleotide  (cytosol)
   Genes: WP_017051343.1

Subsystem: NAD Metabolism